One subsystem of AGORA 1.03 Clostridium hiranonis TO-931 DSM 13275, a genome-scale metabolic model of Clostridium hiranonis TO-931 DSM 13275: 15 reactions and 15 genes.

1. 5-dehydro-D-gluconate reductase, EC 1.1.1, 1.1.1.69
   5-Dehydro-D-gluconate + H+ + NADPH ⇌ D-gluconate + NADP+  (cytosol)
   Genes: 500633.7.peg.1593

2. Deoxyribokinase, EC 2.7.1.15
   ATP + 2-deoxy-D-ribose → 2-deoxy-D-ribose 5-phosphate(2-) + ADP + H+  (cytosol)
   Genes: 500633.7.peg.80

3. 2-Deoxy-D-ribose-5-phosphate acetaldehyde-lyase
   2-deoxy-D-ribose 5-phosphate(2-) ⇌ acetaldehyde + Glyceraldehyde 3-phosphate  (cytosol)
   Genes: 500633.7.peg.1014 or 500633.7.peg.2151

4. Transaldolase, EC 2.2.1.2
   Glyceraldehyde 3-phosphate + Sedoheptulose 7-phosphate ⇌ D-Erythrose 4-phosphate + D-Fructose 6-phosphate  (cytosol)
   Genes: 500633.7.peg.58

5. Sedoheptulose 1,7-bisphosphate D-glyceraldehyde-3-phosphate-lyase, EC 4.1.2, 4.1.2.13
   Sedoheptulose 1,7-bisphosphate ⇌ Dihydroxyacetone phosphate + D-Erythrose 4-phosphate  (cytosol)
   Genes: 500633.7.peg.1571 or 500633.7.peg.1980

6. Transketolase, EC 2.2.1.1
   D-Erythrose 4-phosphate + D-xylulose 5-phosphate(2-) ⇌ D-Fructose 6-phosphate + Glyceraldehyde 3-phosphate  (cytosol)
   Genes: 500633.7.peg.1454 and 500633.7.peg.1455

7. Transketolase, EC 2.2.1.1
   alpha-D-Ribose 5-phosphate + D-xylulose 5-phosphate(2-) ⇌ Glyceraldehyde 3-phosphate + Sedoheptulose 7-phosphate  (cytosol)
   Genes: 500633.7.peg.1454 and 500633.7.peg.1455

8. ATPSedoheptulose 7-phosphate 1-phosphotransferase, EC 2.7.1, 2.7.1.11
   ATP + Sedoheptulose 7-phosphate → ADP + H+ + Sedoheptulose 1,7-bisphosphate  (cytosol)
   Genes: 500633.7.peg.1049

9. 2-Deoxy-D-Ribose 1-Phosphate 1, 5-Phosphomutase Ec:5.4.2.7
   2-Deoxy-D-ribose 1-phosphate ⇌ 2-deoxy-D-ribose 5-phosphate(2-)  (cytosol)
   Genes: 500633.7.peg.2150

10. Phosphopentomutase, EC 5.4.2, 5.4.2.2, 5.4.2.7
   alpha-D-Ribose 1-phosphate ⇌ alpha-D-Ribose 5-phosphate  (cytosol)
   Genes: 500633.7.peg.2150

11. Phosphoribosylpyrophosphate Synthetase, EC 2.7.6.1
   ATP + alpha-D-Ribose 5-phosphate ⇌ AMP + H+ + 5-Phospho-alpha-D-ribose 1-diphosphate  (cytosol)
   Genes: 500633.7.peg.2113

12. Ribose-5-Phosphate Isomerase, EC 5.3.1.6
   alpha-D-Ribose 5-phosphate ⇌ D-ribulose 5-phosphate(2-)  (cytosol)
   Genes: 500633.7.peg.2134

13. Ribulose 5-Phosphate 3-Epimerase, EC 5.1.3.1
   D-ribulose 5-phosphate(2-) ⇌ D-xylulose 5-phosphate(2-)  (cytosol)
   Genes: 500633.7.peg.861

14. Ribokinase, EC 2.7.1.15
   ATP + D-ribose → ADP + H+ + alpha-D-Ribose 5-phosphate  (cytosol)
   Genes: 500633.7.peg.80

15. Xylulokinase, EC 2.7.1.17
   ATP + D-xylulose → ADP + H+ + D-xylulose 5-phosphate(2-)  (cytosol)
   Genes: 500633.7.peg.1986

Subsystem: Pentose phosphate pathway